One subsystem of AGORA2 Escherichia coli 99 0741, a genome-scale metabolic model of Escherichia coli 99 0741, version 2.01: 21 reactions and 14 genes.

reaction | equation | compartment | EC | gene rule | PMID
adenosylcobinamide amidohydrolase | adenosyl-cobyric acid + 1-Aminopropan-2-ol <-> Adenosyl cobinamide + H2O | cytosol | 3.5.1.90 | WP_001307158.1 | -
Adenosyl cobinamide kinase | Adenosyl cobinamide + ATP -> Adenosyl cobinamide phosphate + ADP + H+ | cytosol | 2.7.1.156 | EC970259_RS22185 or (WP_000951799.1 or EC970259_RS21235) | -
Adenosyl cobinamide phosphate guanyltransferase | Adenosyl cobinamide phosphate + GTP + H+ -> Adenosine-GDP-cobinamide + Diphosphate | cytosol | 2.7.1.156 | 869678.4.679_35.peg | -
Adenosylcobalamin 5-phosphate synthase | Adenosine-GDP-cobinamide + N1-(alpha-D-ribosyl)-5,6-dimethylbenzimidazole -> Adenosylcobalamin + GMP + H+ | cytosol | 3.1.3.73 | 869678.4.680_37.peg | -
cob(I)alamin adenosyltransferase | ATP + Cob(I)alamin + H+ <-> Adenosylcobalamin + triphosphate(5-) | cytosol | 2.5.1.17 | - | -
Cobinamide adenyltransferase | ATP + Cobinamide + H+ <-> Adenosyl cobinamide + triphosphate(5-) | cytosol | 2.5.1.17 | EC970259_RS23325 | -
Adenosyl cobinamide kinase (GTP) | Adenosyl cobinamide + GTP -> Adenosyl cobinamide phosphate + GDP + H+ | cytosol | 2.7.1.156 | EC970259_RS22185 or (WP_000951799.1 or EC970259_RS21235) | -
adenosylcobinamide-phosphate synthase | adenosyl-cobyric acid + 1-Aminopropan-2-ol + ATP -> Adenosyl cobinamide + ADP + H+ + phosphate | cytosol | 6.3.1.10 | 869678.4.173.peg | -
adenosylcobinamide-phosphate synthase | adenosyl-cobyric acid + D-1-Aminopropan-2-ol O-phosphate + ATP -> Adenosyl cobinamide phosphate + ADP + H+ + phosphate | cytosol | 6.3.1.10 | 869678.4.173.peg | -
precorrin-4 C11-methyltransferase | S-Adenosyl-L-methionine + cobalt-precorrin 4 -> S-Adenosyl-L-homocysteine + cobalt-precorrin 5 + H+ | cytosol | 2.1.1.133 | - | -
S adenosyl L methionine precorrin 1 C methyltransferase | S-Adenosyl-L-methionine + Precorrin 1 <-> S-Adenosyl-L-homocysteine + dihydrosirohydrochlorin | cytosol | - | EC970259_RS16510 | -
S adenosyl L methionine uroporphyrinogen III C methyltransferase | S-Adenosyl-L-methionine + Uroporphyrinogen III <-> S-Adenosyl-L-homocysteine + H+ + Precorrin 1 | cytosol | - | EC970259_RS16510 | -
sirohydrochlorin dehydrogenase (NAD) | dihydrosirohydrochlorin + NAD+ -> H+ + NADH + sirohydrochlorin | cytosol | 1.3.1.76, 2.1.1.107 | 869678.4.1888_1_2.peg or 869678.4.1888_1_2.peg | -
sirohydrochlorin ferrochelatase | Fe2+ + sirohydrochlorin -> 3 H+ + Siroheme | cytosol | 2.1.1.107, 1.3.1.76, 4.99.1.4 | EC970259_RS16510 | -
precorrin-5 C1-methyltransferase | S-Adenosyl-L-methionine + cobalt-precorrin 5 + H2O -> Acetaldehyde + S-Adenosyl-L-homocysteine + cobalt-precorrin 6 + H+ | cytosol | 2.1.1.- | - | -
Oxygen Independent coproporphyrinogen-III oxidase | 2 S-Adenosyl-L-methionine + Coproporphyrinogen III -> 2 CO2 + 2 5-Deoxyadenosine + 2 L-methionine + Protoporphyrinogen IX | cytosol | 1.3.99.22 | EC970259_RS18520 | -
protoporphyrinogen oxidase (anaerobic) | 3 Fumarate + Protoporphyrinogen IX -> Protoporphyrin + 3 Succinate | cytosol | 1.3.3.4 | EC970259_RS01460 | -
cob(II)yrinic acid a,c-diamide reductase | 2 Cob(II)yrinate a,c diamide + NADH -> 2 Cob(I)yrinate a,c diamide + H+ + NAD+ | cytosol | 1.16.8.1 | - | -
cob(I)yrinic acid a,c-diamide adenosyltransferase | ATP + Cob(I)yrinate a,c diamide + H+ -> Adenosyl cobyrinate diamide + triphosphate(5-) | cytosol | 2.5.1.17 | 869678.4.424_31.peg | -
L threonine kinase | ATP + L-threonine -> ADP + H+ + L-Threonine O-3-phosphate | cytosol | 2.7.1.177 | - | -
alpha-ribazole 5-phosphate phosphatase | N1-(5-Phospho-alpha-D-ribosyl)-5,6-dimethylbenzimidazole + H2O -> phosphate + N1-(alpha-D-ribosyl)-5,6-dimethylbenzimidazole | cytosol | 3.1.3.- | EC970259_RS05700 | -

Subsystem: Vitamin B12 metabolism